ecoli (jotech/gapseq): oleate beta-oxidation
Organism: an organism or community that the file does not name
117 reactions and 16 genes.

1. Succinyl-CoA:acetyl-CoA C-acyltransferase (rxn00598_c0), EC 2.3.1.16, 2.3.1.9
   CoA + 3-Oxoadipyl-CoA → Acetyl-CoA + Succinyl-CoA  (cytosol)
   Genes: NP_415915.1 or NP_416728.1 or NP_416844.1 or NP_417321.2 or YP_026272.1

2. Acetyl-CoA:acetyl-CoA C-acetyltransferase (rxn00178_c0), EC 2.3.1.16, 2.3.1.9
   2 Acetyl-CoA ⇌ CoA + Acetoacetyl-CoA  (cytosol)
   Genes: NP_415915.1 or NP_416728.1 or NP_416844.1 or NP_417321.2 or YP_026272.1

3. (S)-3-Hydroxybutanoyl-CoA:NAD+ oxidoreductase (rxn01451_c0), EC 1.1.1.35
   NAD + (S)-3-Hydroxybutyryl-CoA ⇌ H+ + NADH + Acetoacetyl-CoA  (cytosol)
   Genes: NP_415913.1 or NP_416843.1 or NP_418288.1

4. acetyl-CoA:propanoyl-CoA 2-C-acetyltransferase (rxn00676_c0), EC 2.3.1.16, 2.3.1.9
   Acetyl-CoA + Propionyl-CoA ⇌ CoA + 2-Methylacetoacetyl-CoA  (cytosol)
   Genes: NP_415915.1 or NP_416728.1 or NP_416844.1 or NP_417321.2 or YP_026272.1

5. butanoyl-CoA:acetyl-CoA C-butanoyltransferase (rxn00874_c0), EC 2.3.1.16, 2.3.1.9
   Acetyl-CoA + Butyryl-CoA ⇌ CoA + 3-Oxohexanoyl-CoA  (cytosol)
   Genes: NP_415915.1 or NP_416728.1 or NP_416844.1 or NP_417321.2 or YP_026272.1

6. (S)-Hydroxyhexanoyl-CoA:NAD+ oxidoreductase (rxn03249_c0), EC 1.1.1.35
   NAD + (S)-Hydroxyhexanoyl-CoA ⇌ H+ + NADH + 3-Oxohexanoyl-CoA  (cytosol)
   Genes: NP_415913.1 or NP_416843.1 or NP_418288.1

7. Octanoyl-CoA:acetyl-CoA C-acyltransferase (rxn02680_c0), EC 2.3.1.16, 2.3.1.9
   Acetyl-CoA + Octanoyl-CoA ⇌ CoA + 3-Oxodecanoyl-CoA  (cytosol)
   Genes: NP_415915.1 or NP_416728.1 or NP_416844.1 or NP_417321.2 or YP_026272.1

8. (S)-Hydroxydecanoyl-CoA:NAD+ oxidoreductase (rxn03244_c0), EC 1.1.1.35
   NAD + (S)-Hydroxydecanoyl-CoA ⇌ H+ + NADH + 3-Oxodecanoyl-CoA  (cytosol)
   Genes: NP_415913.1 or NP_416843.1 or NP_418288.1

9. myristoyl-CoA:acetylCoA C-myristoyltransferase (rxn02804_c0), EC 2.3.1.16, 2.3.1.9
   Acetyl-CoA + Myristoyl-CoA ⇌ CoA + 3-Oxopalmitoyl-CoA  (cytosol)
   Genes: NP_415915.1 or NP_416728.1 or NP_416844.1 or NP_417321.2 or YP_026272.1

10. (S)-3-Hydroxyhexadecanoyl-CoA:NAD+ oxidoreductase (rxn03239_c0), EC 1.1.1.35
   NAD + (S)-3-Hydroxyhexadecanoyl-CoA ⇌ H+ + NADH + 3-Oxopalmitoyl-CoA  (cytosol)
   Genes: NP_415913.1 or NP_416843.1 or NP_418288.1

11. Decanoyl-CoA:acetyl-CoA C-acyltransferase (rxn03243_c0), EC 2.3.1.16, 2.3.1.9
   Acetyl-CoA + Decanoyl-CoA ⇌ CoA + 3-Oxododecanoyl-CoA  (cytosol)
   Genes: NP_415915.1 or NP_416728.1 or NP_416844.1 or NP_417321.2 or YP_026272.1

12. (S)-3-Hydroxydodecanoyl-CoA:NAD+ oxidoreductase (rxn03242_c0), EC 1.1.1.35
   NAD + (S)-3-Hydroxydodecanoyl-CoA ⇌ H+ + NADH + 3-Oxododecanoyl-CoA  (cytosol)
   Genes: NP_415913.1 or NP_416843.1 or NP_418288.1

13. Hexanoyl-CoA:acetyl-CoA C-acyltransferase (rxn03248_c0), EC 2.3.1.16, 2.3.1.9
   Acetyl-CoA + Hexanoyl-CoA ⇌ CoA + 3-Oxooctanoyl-CoA  (cytosol)
   Genes: NP_415915.1 or NP_416728.1 or NP_416844.1 or NP_417321.2 or YP_026272.1

14. (S)-Hydroxyoctanoyl-CoA:NAD+ oxidoreductase (rxn03246_c0), EC 1.1.1.35
   NAD + (S)-Hydroxyoctanoyl-CoA ⇌ H+ + NADH + 3-Oxooctanoyl-CoA  (cytosol)
   Genes: NP_415913.1 or NP_416843.1 or NP_418288.1

15. rxn03796 (rxn03796_c0), EC 2.3.1.16, 2.3.1.9
   CoA + Benzoyl acetyl-CoA ⇌ H+ + Acetyl-CoA + Benzoyl-CoA  (cytosol)
   Genes: NP_415915.1 or NP_416728.1 or NP_416844.1 or NP_417321.2 or YP_026272.1

16. Acyl-CoA:acetyl-CoA C-acyltransferase (rxn05831_c0), EC 2.3.1.16, 2.3.1.9
   Acetyl-CoA + Acyl-CoA ⇌ CoA + 3-Oxoacyl-CoA  (cytosol)
   Genes: NP_415915.1 or NP_416728.1 or NP_416844.1 or NP_417321.2 or YP_026272.1

17. (3S)-3-Hydroxyacyl-CoA:NAD+ oxidoreductase (rxn06037_c0), EC 1.1.1.35
   NAD + (S)-3-Hydroxyacyl-CoA ⇌ H+ + NADH + 3-Oxoacyl-CoA  (cytosol)
   Genes: NP_415913.1 or NP_416843.1 or NP_418288.1

18. Lauroyl-CoA:acetyl-CoA C-acyltransferase (rxn06510_c0), EC 2.3.1.16, 2.3.1.9
   Acetyl-CoA + Lauroyl-CoA ⇌ CoA + 3-Oxotetradecanoyl-CoA  (cytosol)
   Genes: NP_415915.1 or NP_416728.1 or NP_416844.1 or NP_417321.2 or YP_026272.1

19. (S)-3-Hydroxytetradecanoyl-CoA:NAD+ oxidoreductase (rxn06777_c0), EC 1.1.1.35
   H+ + NADH + 3-Oxotetradecanoyl-CoA → NAD + (S)-3-Hydroxytetradecanoyl-CoA  (cytosol)
   Genes: NP_415913.1 or NP_416843.1 or NP_418288.1

20. (S)-3-Hydroxytetradecanoyl-CoA hydro-lyase (rxn03241_c0), EC 4.2.1.17
   (S)-3-Hydroxytetradecanoyl-CoA ⇌ H2O + (2E)-Tetradecenoyl-CoA  (cytosol)
   Genes: NP_415911.1 or NP_415912.1 or NP_416843.1 or NP_418288.1

21. Tetradecanoyl-CoA:(acceptor) 2,3-oxidoreductase (rxn02803_c0), EC 1.3.8.7
   H+ + FAD + Myristoyl-CoA ⇌ FADH2 + (2E)-Tetradecenoyl-CoA  (cytosol)
   Genes: NP_414756.2

22. rxn07681 (rxn07681_c0), EC 2.3.1.16, 2.3.1.9
   Acetyl-CoA + OPC6-CoA ⇌ CoA + 3-Oxo-OPC8-CoA  (cytosol)
   Genes: NP_415915.1 or NP_416728.1 or NP_416844.1 or NP_417321.2 or YP_026272.1

23. rxn07680 (rxn07680_c0), EC 1.1.1.35
   NAD + 3-Hydroxy-OPC8-CoA ⇌ H+ + NADH + 3-Oxo-OPC8-CoA  (cytosol)
   Genes: NP_415913.1 or NP_416843.1 or NP_418288.1

24. rxn07685 (rxn07685_c0), EC 2.3.1.16, 2.3.1.9
   Acetyl-CoA + OPC4-CoA ⇌ CoA + 3-Oxo-OPC6-CoA  (cytosol)
   Genes: NP_415915.1 or NP_416728.1 or NP_416844.1 or NP_417321.2 or YP_026272.1

25. rxn07684 (rxn07684_c0), EC 1.1.1.35
   NAD + 3-Hydroxy-OPC6-CoA ⇌ H+ + NADH + 3-Oxo-OPC6-CoA  (cytosol)
   Genes: NP_415913.1 or NP_416843.1 or NP_418288.1

26. rxn07689 (rxn07689_c0), EC 2.3.1.16, 2.3.1.9
   Acetyl-CoA + (+)-7-Isojasmonic acid CoA ⇌ CoA + 3-Oxo-OPC4-CoA  (cytosol)
   Genes: NP_415915.1 or NP_416728.1 or NP_416844.1 or NP_417321.2 or YP_026272.1

27. rxn07688 (rxn07688_c0), EC 1.1.1.35
   NAD + 3-Hydroxy-OPC4-CoA ⇌ H+ + NADH + 3-Oxo-OPC4-CoA  (cytosol)
   Genes: NP_415913.1 or NP_416843.1 or NP_418288.1

28. rxn07727 (rxn07727_c0), EC 2.3.1.16, 2.3.1.9
   Acetyl-CoA + (4Z,7Z,10Z,13Z,16Z,19Z)-Docosahexaenoyl-CoA ⇌ CoA + (6Z,9Z,12Z,15Z,18Z,21Z)-3-Oxotetracosahexa-6,9,12,15,18,21-enoyl-CoA  (cytosol)
   Genes: NP_415915.1 or NP_416728.1 or NP_416844.1 or NP_417321.2 or YP_026272.1

29. rxn07726 (rxn07726_c0), EC 1.1.1.35, 1.1.1.211
   NAD + (6Z,9Z,12Z,15Z,18Z,21Z)-3-Hydroxytetracosahexa-6,9,12,15,18,21- enoyl-CoA ⇌ H+ + NADH + (6Z,9Z,12Z,15Z,18Z,21Z)-3-Oxotetracosahexa-6,9,12,15,18,21-enoyl-CoA  (cytosol)
   Genes: NP_415913.1 or NP_416843.1 or NP_418288.1

30. rxn07743 (rxn07743_c0), EC 2.3.1.16, 2.3.1.9
   Acetyl-CoA + (4Z,7Z,10Z,13Z,16Z)-Docosapentaenoyl-CoA ⇌ CoA + (6Z,9Z,12Z,15Z,18Z)-3-Oxotetracosapenta-6,9,12,15,18-enoyl-CoA  (cytosol)
   Genes: NP_415915.1 or NP_416728.1 or NP_416844.1 or NP_417321.2 or YP_026272.1

31. rxn07742 (rxn07742_c0), EC 1.1.1.35, 1.1.1.211
   NAD + (6Z,9Z,12Z,15Z,18Z)-3-Hydroxytetracosapenta-6,9,12,15,18-enoyl-CoA ⇌ H+ + NADH + (6Z,9Z,12Z,15Z,18Z)-3-Oxotetracosapenta-6,9,12,15,18-enoyl-CoA  (cytosol)
   Genes: NP_415913.1 or NP_416843.1 or NP_418288.1

32. 7-methyl-3-oxo-6-octenoyl-CoA:acetyl-CoA C-acyltransferase (rxn07880_c0), EC 2.3.1.16, 2.3.1.9
   CoA + 7-Methyl-3-oxo-6-octenoyl-CoA ⇌ Acetyl-CoA + 5-Methylhex-4-enoyl-CoA  (cytosol)
   Genes: NP_415915.1 or NP_416728.1 or NP_416844.1 or NP_417321.2 or YP_026272.1

33. 3-methylcrotonyl-CoA:acetyl-CoA C-acyltransferase (rxn07884_c0), EC 2.3.1.16, 2.3.1.9
   CoA + 5-Methyl-3-oxo-4-hexenoyl-CoA ⇌ H+ + Acetyl-CoA + Dimethylacryloyl-CoA  (cytosol)
   Genes: NP_415915.1 or NP_416728.1 or NP_416844.1 or NP_417321.2 or YP_026272.1

34. 3-Hydroxyisopentyl-CoA hydro-lyase (rxn02888_c0), EC 4.2.1.17
   3-Hydroxyisovaleryl-CoA ⇌ H2O + H+ + Dimethylacryloyl-CoA  (cytosol)
   Genes: NP_415911.1 or NP_415912.1 or NP_416843.1 or NP_418288.1

35. Butanoate:CoA ligase (AMP-forming) (rxn00873_c0), EC 6.2.1.2, 6.2.1.3
   ATP + CoA + Butyrate → PPi + H+ + AMP + Butyryl-CoA  (cytosol)
   Genes: NP_414579.4 or NP_416216.5 or NP_416319.1

36. Palmitate:CoA ligase (AMP-forming) (rxn00947_c0), EC 6.2.1.2, 6.2.1.3
   ATP + CoA + Palmitate → PPi + H+ + AMP + Palmitoyl-CoA  (cytosol)
   Genes: NP_414579.4 or NP_416216.5 or NP_416319.1

37. Palmitoyl-CoA:oxygen 2-oxidoreductase (rxn00946_c0), EC 1.3.8.7
   H+ + FAD + Palmitoyl-CoA → FADH2 + (2E)-Hexadecenoyl-CoA  (cytosol)
   Genes: NP_414756.2

38. (S)-3-Hydroxyhexadecanoyl-CoA hydro-lyase (rxn03240_c0), EC 4.2.1.17
   (S)-3-Hydroxyhexadecanoyl-CoA ⇌ H2O + (2E)-Hexadecenoyl-CoA  (cytosol)
   Genes: NP_415911.1 or NP_415912.1 or NP_416843.1 or NP_418288.1

39. 2-Methylpropanoyl-CoA:oxygen 2,3-oxidoreductase (rxn01923_c0), EC 1.3.8.1
   O2 + 2 Isobutyryl-CoA → 2 H2O + 2 Methacrylyl-CoA  (cytosol)

40. (S)-3-Hydroxyisobutyryl-CoA hydro-lyase (rxn02949_c0), EC 4.2.1.17
   H2O + Methacrylyl-CoA ⇌ (S)-3-Hydroxyisobutyryl-CoA  (cytosol)
   Genes: NP_415911.1 or NP_415912.1 or NP_416843.1 or NP_418288.1

41. Enoyl-CoA hydratase (rxn11152_c0), EC 4.2.1.17
   H2O + H+ + Methacrylyl-CoA ⇌ 3-Hydroxyisobutyryl-CoA  (cytosol)
   Genes: NP_415911.1 or NP_415912.1 or NP_416843.1 or NP_418288.1

42. (S)-3-Hydroxybutanoyl-CoA hydro-lyase (rxn02167_c0), EC 4.2.1.55
   (S)-3-Hydroxybutyryl-CoA ⇌ H2O + Crotonyl-CoA  (cytosol)
   Genes: NP_415905.1

43. Butanoyl-CoA:oxygen 2-oxidoreductase (rxn00872_c0), EC 1.3.8.1
   FADH2 + Crotonyl-CoA → H+ + FAD + Butyryl-CoA  (cytosol)

44. (3R)-3-Hydroxybutanoyl-CoA hydro-lyase (rxn02168_c0), EC 4.2.1.55
   (R)-3-Hydroxybutanoyl-CoA ⇌ H2O + Crotonyl-CoA  (cytosol)
   Genes: NP_415905.1

45. rxn03874 (rxn03874_c0), EC 4.2.1.55
   H2O + H+ + Crotonyl-CoA ⇌ 3-Hydroxybutanoyl-CoA  (cytosol)
   Genes: NP_415905.1

46. 3-Hydroxypropionyl-CoA hydro-lyase (rxn02181_c0), EC 4.2.1.17
   3-Hydroxypropanoyl-CoA ⇌ H2O + Acrylyl-CoA  (cytosol)
   Genes: NP_415911.1 or NP_415912.1 or NP_416843.1 or NP_418288.1

47. (S)-2-methylbutanoyl-CoA:oxygen 2,3-oxidoreductase (rxn02268_c0), EC 1.3.8.1
   O2 + 2 2-Methylbutyryl-CoA → 2 H2O + 2 Tiglyl-CoA  (cytosol)

48. (2S,3S)-3-Hydroxy-2-methylbutanoyl-CoA hydro-liase (rxn02934_c0), EC 4.2.1.17
   2-methyl-3-hydroxy-butyryl-CoA ⇌ H2O + Tiglyl-CoA  (cytosol)
   Genes: NP_415911.1 or NP_415912.1 or NP_416843.1 or NP_418288.1

49. Enoyl-CoA-hydratase-1 (rxn13450_c0), EC 4.2.1.17
   H2O + H+ + Tiglyl-CoA ⇌ 3-Hydroxy-2-methyl-butyryl-CoA  (cytosol)
   Genes: NP_415911.1 or NP_415912.1 or NP_416843.1 or NP_418288.1

50. 3-Methylbutanoyl-CoA:(acceptor) 2,3-oxidoreductase (rxn02866_c0), EC 1.3.8.7
   H+ + FAD + Isovaleryl-CoA → FADH2 + Dimethylacryloyl-CoA  (cytosol)
   Genes: NP_418608.6

51. 3-cis-Dodecenoyl-CoA delta3-cis-delta2-trans-isomerase (rxn02869_c0), EC 5.3.3.8
   (3Z)-Dodecenoyl-CoA ⇌ H+ + (2E)-Dodecenoyl-CoA  (cytosol)
   Genes: NP_416843.1 or NP_418288.1

52. Lauroyl-CoA:(acceptor) 2,3-oxidoreductase (rxn02720_c0), EC 1.3.8.7
   H+ + FAD + Lauroyl-CoA ⇌ FADH2 + (2E)-Dodecenoyl-CoA  (cytosol)
   Genes: NP_414756.2

53. (S)-3-Hydroxydodecanoyl-CoA hydro-lyase (rxn02911_c0), EC 4.2.1.17
   (S)-3-Hydroxydodecanoyl-CoA ⇌ H2O + (2E)-Dodecenoyl-CoA  (cytosol)
   Genes: NP_415911.1 or NP_415912.1 or NP_416843.1 or NP_418288.1

54. (S)-Hydroxydecanoyl-CoA hydro-lyase (rxn03245_c0), EC 4.2.1.17
   (S)-Hydroxydecanoyl-CoA ⇌ H2O + (2E)-Decenoyl-CoA  (cytosol)
   Genes: NP_415911.1 or NP_415912.1 or NP_416843.1 or NP_418288.1

55. Decanoyl-CoA:(acceptor) 2,3-oxidoreductase (rxn03253_c0), EC 1.3.8.7
   H+ + FAD + Decanoyl-CoA ⇌ FADH2 + (2E)-Decenoyl-CoA  (cytosol)
   Genes: NP_414756.2

56. (S)-Hydroxyoctanoyl-CoA hydro-lyase (rxn03247_c0), EC 4.2.1.17
   (S)-Hydroxyoctanoyl-CoA ⇌ H2O + (2E)-Octenoyl-CoA  (cytosol)
   Genes: NP_415911.1 or NP_415912.1 or NP_416843.1 or NP_418288.1

57. Octanoyl-CoA:oxygen 2-oxidoreductase (rxn02679_c0), EC 1.3.8.7
   H+ + FAD + Octanoyl-CoA ⇌ FADH2 + (2E)-Octenoyl-CoA  (cytosol)
   Genes: NP_414756.2

58. (S)-Hydroxyhexanoyl-CoA hydro-lyase (rxn03250_c0), EC 4.2.1.17
   (S)-Hydroxyhexanoyl-CoA ⇌ H2O + (2E)-Hexenoyl-CoA  (cytosol)
   Genes: NP_415911.1 or NP_415912.1 or NP_416843.1 or NP_418288.1

59. Hexanoyl-CoA:(acceptor) 2,3-oxidoreductase (rxn03251_c0), EC 1.3.8.7
   H+ + FAD + Hexanoyl-CoA ⇌ FADH2 + (2E)-Hexenoyl-CoA  (cytosol)

60. cis,cis-3,6-Dodecadienoyl-CoA delta3-cis-delta2-trans-isomerase (rxn03254_c0), EC 5.3.3.8
   cis,cis-3,6-Dodecadienoyl-CoA ⇌ trans,cis-Lauro-2,6-dienoyl-CoA  (cytosol)
   Genes: NP_416843.1 or NP_418288.1

61. 3alpha,7alpha,24-trihydroxy-5beta-cholestanoyl-CoA:NAD+ oxidoreductase (rxn03287_c0), EC 1.1.1.35
   NAD + 3alpha,7alpha,24-Trihydroxy-5beta-cholestanoyl-CoA ⇌ H+ + NADH + 3alpha,7alpha-Dihydroxy-5beta-24-oxocholestanoyl-CoA  (cytosol)
   Genes: NP_415913.1 or NP_416843.1 or NP_418288.1

62. acetyl-CoA C-acyltransferase, putative / 3-ketoacyl-CoA thiolase, putative (rxn03288_c0), EC 2.3.1.16, 2.3.1.9
   CoA + 3alpha,7alpha-Dihydroxy-5beta-24-oxocholestanoyl-CoA → Propionyl-CoA + Chenodeoxyglycocholoyl-CoA  (cytosol)
   Genes: NP_415915.1 or NP_416728.1 or NP_416844.1 or NP_417321.2 or YP_026272.1

63. Propanoyl-CoA:(acceptor) 2,3-oxidoreductase (rxn00673_c0), EC 1.3.8.7
   2 H+ + FAD + Propionyl-CoA → Acrylyl-CoA + FADH2  (cytosol)

64. Propanoyl-CoA:(acceptor) 2,3-oxidoreductase (rxn06691_c0), EC 1.3.8.7
   2 H+ + Propionyl-CoA + Electron-transferring flavoprotein → Acrylyl-CoA + Reduced electron-transferring flavoprotein  (cytosol)
   Genes: NP_414756.2

65. 3alpha,7alpha,12alpha,24-tetrahydroxy-5beta-cholestanoyl-CoA:NAD+ oxidoreductase (rxn03289_c0), EC 1.1.1.35
   NAD + 3alpha,7alpha,12alpha,24-Tetrahydroxy-5beta-cholestanoyl-CoA ⇌ H+ + NADH + 3alpha,7alpha,12alpha-Trihydroxy-5beta-24-oxocholestanoyl-CoA  (cytosol)
   Genes: NP_415913.1 or NP_416843.1 or NP_418288.1

66. 3alpha,7alpha,12alpha,24-tetrahydroxy-5beta-cholestanoyl-CoA:NAD+ oxidoreductase (rxn15495_c0), EC 1.1.1.35
   NAD + (24R,25R)-3alpha,7alpha,12alpha,24-Tetrahydroxy-5beta-cholestan-26- oyl-CoA ⇌ H+ + NADH + 3alpha,7alpha,12alpha-Trihydroxy-5beta-24-oxocholestanoyl-CoA  (cytosol)
   Genes: NP_415913.1 or NP_416843.1 or NP_418288.1

67. (3S)-3-Hydroxyacyl-CoA:NAD+ oxidoreductase (rxn03860_c0), EC 1.1.1.35
   NAD + (Hydroxymethylphenyl)succinyl-CoA ⇌ H+ + NADH + Benzoylsuccinyl-CoA  (cytosol)
   Genes: NP_415913.1 or NP_416843.1 or NP_418288.1

68. cis-2-Methyl-5-isopropylhexa-2,5-dienoyl-CoA hydro-lyase (rxn04274_c0), EC 4.2.1.17
   H2O + cis-2-Methyl-5-isopropylhexa-2,5-dienoyl-CoA ⇌ 3-Hydroxy-2,6-dimethyl-5-methylene-heptanoyl-CoA  (cytosol)
   Genes: NP_415911.1 or NP_415912.1 or NP_416843.1 or NP_418288.1

69. trans-2-Methyl-5-isopropylhexa-2,5-dienoyl-CoA hydro-lyase (rxn04275_c0), EC 4.2.1.17
   H2O + trans-2-Methyl-5-isopropylhexa-2,5-dienoyl-CoA ⇌ 3-Hydroxy-2,6-dimethyl-5-methylene-heptanoyl-CoA  (cytosol)
   Genes: NP_415911.1 or NP_415912.1 or NP_416843.1 or NP_418288.1

70. (S)-3-hydroxyacyl-CoA:NAD+ oxidoreductase (rxn04750_c0), EC 1.1.1.35
   H+ + NADH + 3-Oxoadipyl-CoA → NAD + (3S)-3-Hydroxyadipyl-CoA  (cytosol)
   Genes: NP_415913.1 or NP_416843.1 or NP_418288.1

71. (3S)-3-hydroxyacyl-CoA hydro-lyase (rxn04751_c0), EC 4.2.1.17
   H2O + 5-Carboxy-2-pentenoyl-CoA ⇌ H+ + (3S)-3-Hydroxyadipyl-CoA  (cytosol)
   Genes: NP_415911.1 or NP_415912.1 or NP_416843.1 or NP_418288.1

72. FACOAL140(ISO) (rxn05247_c0), EC 6.2.1.2, 6.2.1.3
   ATP + CoA + fa1 → PPi + AMP + fa1coa  (cytosol)
   Genes: NP_414579.4 or NP_416216.5 or NP_416319.1

73. FACOAL150(anteiso) (rxn05248_c0), EC 6.2.1.2, 6.2.1.3
   ATP + CoA + fa4 → PPi + AMP + fa4coa  (cytosol)
   Genes: NP_414579.4 or NP_416216.5 or NP_416319.1

74. FACOAL150(ISO) (rxn05249_c0), EC 6.2.1.2, 6.2.1.3
   ATP + CoA + fa3 → PPi + AMP + fa3coa  (cytosol)
   Genes: NP_414579.4 or NP_416216.5 or NP_416319.1

75. FACOAL160(ISO) (rxn05250_c0), EC 6.2.1.2, 6.2.1.3
   ATP + CoA + fa6 → PPi + AMP + fa6coa  (cytosol)
   Genes: NP_414579.4 or NP_416216.5 or NP_416319.1

76. FACOAL170(anteiso) (rxn05251_c0), EC 6.2.1.2, 6.2.1.3
   ATP + CoA + fa12 → PPi + AMP + fa12coa  (cytosol)
   Genes: NP_414579.4 or NP_416216.5 or NP_416319.1

77. FACOAL170(ISO) (rxn05252_c0), EC 6.2.1.2, 6.2.1.3
   ATP + CoA + fa11 → PPi + AMP + fa11coa  (cytosol)
   Genes: NP_414579.4 or NP_416216.5 or NP_416319.1

78. acyl-coenzyme A ligase (rxn05736_c0), EC 6.2.1.2, 6.2.1.3
   ATP + CoA + Myristic acid → PPi + H+ + AMP + Myristoyl-CoA  (cytosol)
   Genes: NP_414579.4 or NP_416216.5 or NP_416319.1

79. (3S)-3-Hydroxyacyl-CoA hydro-lyase (rxn06216_c0), EC 4.2.1.17
   (S)-3-Hydroxyacyl-CoA ⇌ H2O + trans-2-Enoyl-CoA  (cytosol)
   Genes: NP_415911.1 or NP_415912.1 or NP_416843.1 or NP_418288.1

80. (3R)-3-Hydroxyacyl-CoA hydro-lyase (rxn06347_c0), EC 4.2.1.17
   (R)-3-Hydroxyacyl-CoA ⇌ H2O + cis-2,3-Dehydroacyl-CoA  (cytosol)
   Genes: NP_415911.1 or NP_415912.1 or NP_416843.1 or NP_418288.1

81. rxn07679 (rxn07679_c0), EC 4.2.1.17
   3-Hydroxy-OPC8-CoA ⇌ H2O + trans-2-Enoyl-OPC8-CoA  (cytosol)
   Genes: NP_415911.1 or NP_415912.1 or NP_416843.1 or NP_418288.1

82. rxn07683 (rxn07683_c0), EC 4.2.1.17
   3-Hydroxy-OPC6-CoA ⇌ H2O + trans-2-Enoyl-OPC6-CoA  (cytosol)
   Genes: NP_415911.1 or NP_415912.1 or NP_416843.1 or NP_418288.1

83. rxn07687 (rxn07687_c0), EC 4.2.1.17
   3-Hydroxy-OPC4-CoA ⇌ H2O + trans-2-Enoyl-OPC4-CoA  (cytosol)
   Genes: NP_415911.1 or NP_415912.1 or NP_416843.1 or NP_418288.1

84. 3-hydroxy-5-methylhex-4-enoyl-CoA hydro-lyase (rxn07882_c0), EC 4.2.1.17
   H2O + (2E)-5-Methylhexa-2,4-dienoyl-CoA ⇌ 3-Hydroxy-5-methylhex-4-enoyl-CoA  (cytosol)
   Genes: NP_415911.1 or NP_415912.1 or NP_416843.1 or NP_418288.1

85. 3-hydroxy-5-methylhex-4-enoyl-CoA:NAD+ oxidoreductase (rxn07883_c0), EC 1.1.1.35
   NAD + 3-Hydroxy-5-methylhex-4-enoyl-CoA ⇌ H+ + NADH + 5-Methyl-3-oxo-4-hexenoyl-CoA  (cytosol)
   Genes: NP_415913.1 or NP_416843.1 or NP_418288.1

86. 3-hydroxyacyl-CoA dehydratase (3-hydroxyoctadecanoyl-CoA) (rxn08413_c0), EC 4.2.1.17
   (S)-3-Hydroxyoctadecanoyl-CoA ⇌ H2O + (2E)-Octadecenoyl-CoA  (cytosol)
   Genes: NP_415911.1 or NP_415912.1 or NP_416843.1 or NP_418288.1

87. fatty-acid-CoA ligase (decanoate transport via vectoral Co-A coupling) (rxn08448_c0), EC 6.2.1.2, 6.2.1.3
   ATP [cytosol] + CoA [cytosol] + H+ [extracellular space] + Decanoate [extracellular space] → PPi [cytosol] + 2 H+ [cytosol] + AMP [cytosol] + Decanoyl-CoA [cytosol]
   Genes: NP_414579.4 or NP_416216.5 or NP_416319.1

88. fatty-acid-CoA ligase (dodecanoate transport via vectoral Co-A coupling) (rxn08449_c0), EC 6.2.1.2, 6.2.1.3
   ATP [cytosol] + CoA [cytosol] + H+ [extracellular space] + ddca [extracellular space] → PPi [cytosol] + 2 H+ [cytosol] + AMP [cytosol] + Lauroyl-CoA [cytosol]
   Genes: NP_414579.4 or NP_416216.5 or NP_416319.1

89. fatty-acid-CoA ligase (tetradecanoate transport via vectoral Co-A coupling) (rxn08450_c0), EC 6.2.1.2, 6.2.1.3
   ATP [cytosol] + CoA [cytosol] + H+ [extracellular space] + Myristic acid [extracellular space] → PPi [cytosol] + 2 H+ [cytosol] + AMP [cytosol] + Myristoyl-CoA [cytosol]
   Genes: NP_414579.4 or NP_416216.5 or NP_416319.1

90. fatty-acid-CoA ligase (tetradecenoate transport via vectoral Co-A coupling) (rxn08451_c0), EC 6.2.1.2, 6.2.1.3
   ATP [cytosol] + CoA [cytosol] + H+ [extracellular space] + tetradecenoate [extracellular space] → PPi [cytosol] + H+ [cytosol] + AMP [cytosol] + Tetradecenoyl-CoA [cytosol]
   Genes: NP_414579.4 or NP_416216.5 or NP_416319.1

91. tetradecenoyl-coa cis-trans isomerization (rxn09288_c0), EC 5.3.3.8
   Tetradecenoyl-CoA → H+ + (2E)-Tetradecenoyl-CoA  (cytosol)
   Genes: NP_416843.1 or NP_418288.1

92. fatty-acid-CoA ligase (hexadecanoate transport via vectoral Co-A coupling) (rxn08452_c0), EC 6.2.1.2, 6.2.1.3
   ATP [cytosol] + CoA [cytosol] + H+ [extracellular space] + Palmitate [extracellular space] → PPi [cytosol] + 2 H+ [cytosol] + AMP [cytosol] + Palmitoyl-CoA [cytosol]
   Genes: NP_414579.4 or NP_416216.5 or NP_416319.1

93. fatty-acid-CoA ligase (hexadecenoate transport via vectoral Co-A coupling) (rxn08453_c0), EC 6.2.1.2, 6.2.1.3
   ATP [cytosol] + CoA [cytosol] + H+ [extracellular space] + hexadecenoate [extracellular space] → PPi [cytosol] + H+ [cytosol] + AMP [cytosol] + Hexadecenoyl-CoA [cytosol]
   Genes: NP_414579.4 or NP_416216.5 or NP_416319.1

94. hexadecenoyl-coa cis-trans isomerization (rxn08706_c0), EC 5.3.3.8
   Hexadecenoyl-CoA → H+ + (2E)-Hexadecenoyl-CoA  (cytosol)
   Genes: NP_416843.1 or NP_418288.1

95. fatty-acid-CoA ligase (octadecanoate transport via vectoral Co-A coupling) (rxn08454_c0), EC 6.2.1.2, 6.2.1.3
   ATP [cytosol] + CoA [cytosol] + H+ [extracellular space] + ocdca [extracellular space] → PPi [cytosol] + 2 H+ [cytosol] + AMP [cytosol] + strcoa [cytosol]
   Genes: NP_414579.4 or NP_416216.5 or NP_416319.1

96. acyl-CoA dehydrogenase (octadecanoyl-CoA) (rxn08053_c0), EC 1.3.8.7
   2 H+ + FAD + strcoa → FADH2 + (2E)-Octadecenoyl-CoA  (cytosol)
   Genes: NP_414756.2

97. fatty-acid-CoA ligase (octadecenoate transport via vectoral Co-A coupling) (rxn08455_c0), EC 6.2.1.2, 6.2.1.3
   ATP [cytosol] + CoA [cytosol] + H+ [extracellular space] + octadecenoate [extracellular space] → PPi [cytosol] + H+ [cytosol] + AMP [cytosol] + Octadecenoyl-CoA [cytosol]
   Genes: NP_414579.4 or NP_416216.5 or NP_416319.1

98. Octadecenoyl-coa cis-trans isomerization (rxn09038_c0), EC 5.3.3.8
   Octadecenoyl-CoA → (2E)-Octadecenoyl-CoA  (cytosol)
   Genes: NP_416843.1 or NP_418288.1

99. fatty-acid-CoA ligase (hexanoate transport via vectoral Co-A coupling) (rxn08456_c0), EC 6.2.1.2, 6.2.1.3
   ATP [cytosol] + CoA [cytosol] + H+ [extracellular space] + Hexanoate [extracellular space] → PPi [cytosol] + 2 H+ [cytosol] + AMP [cytosol] + Hexanoyl-CoA [cytosol]
   Genes: NP_414579.4 or NP_416216.5 or NP_416319.1

100. fatty-acid-CoA ligase (octanoate transport via vectoral Co-A coupling) (rxn08457_c0), EC 6.2.1.2, 6.2.1.3
   ATP [cytosol] + CoA [cytosol] + H+ [extracellular space] + octanoate [extracellular space] → PPi [cytosol] + 2 H+ [cytosol] + AMP [cytosol] + Octanoyl-CoA [cytosol]
   Genes: NP_414579.4 or NP_416216.5 or NP_416319.1

101. 3-hydroxyacyl-CoA dehydrogenase (3-oxooctadecanoyl-CoA) (rxn08700_c0), EC 1.1.1.35
   NAD + (S)-3-Hydroxyoctadecanoyl-CoA → H+ + NADH + 3-Oxostearoyl-CoA  (cytosol)
   Genes: NP_415913.1 or NP_416843.1 or NP_418288.1

102. 3-ketoacyl-CoA thiolase (rxn08767_c0), EC 2.3.1.16, 2.3.1.9
   CoA + 3-Oxostearoyl-CoA → H+ + Acetyl-CoA + Palmitoyl-CoA  (cytosol)
   Genes: NP_415915.1 or NP_416728.1 or NP_416844.1 or NP_417321.2 or YP_026272.1

103. octanoyl-CoA ligase (rxn09444_c0), EC 6.2.1.2, 6.2.1.3
   ATP + CoA + octanoate → PPi + H+ + AMP + Octanoyl-CoA  (cytosol)
   Genes: NP_414579.4 or NP_416216.5 or NP_416319.1

104. fatty-acid--CoA ligase (octadecynoate) (rxn09447_c0), EC 6.2.1.2, 6.2.1.3
   ATP + CoA + octadecynoate → PPi + AMP + Octadecynoyl-CoA  (cytosol)
   Genes: NP_414579.4 or NP_416216.5 or NP_416319.1

105. acyl-coenzyme A ligase (rxn09449_c0), EC 6.2.1.2, 6.2.1.3
   ATP + CoA + ocdca → PPi + H+ + AMP + strcoa  (cytosol)
   Genes: NP_414579.4 or NP_416216.5 or NP_416319.1

106. acyl-coenzyme A ligase (rxn09452_c0), EC 6.2.1.2, 6.2.1.3
   ATP + CoA + ddca → PPi + H+ + AMP + Lauroyl-CoA  (cytosol)
   Genes: NP_414579.4 or NP_416216.5 or NP_416319.1

107. fatty-acid--CoA ligase (decanoate), peroxisomal (rxn09453_c0), EC 6.2.1.2, 6.2.1.3
   ATP + CoA + Decanoate → PPi + H+ + AMP + Decanoyl-CoA  (cytosol)
   Genes: NP_414579.4 or NP_416216.5 or NP_416319.1

108. fatty-acid--CoA ligase (Iso-C16:1) (rxn10019_c0), EC 6.2.1.2, 6.2.1.3
   ATP + CoA + Fatty acid (Iso-C16:1) ⇌ PPi + H+ + AMP + Iso-C16:1 CoA  (cytosol)
   Genes: NP_414579.4 or NP_416216.5 or NP_416319.1

109. fatty-acid--CoA ligase (anteiso-C17:1) (rxn10020_c0), EC 6.2.1.2, 6.2.1.3
   ATP + CoA + Fatty acid (Anteiso-C17:1) ⇌ PPi + H+ + AMP + Anteiso-C17:1 CoA  (cytosol)
   Genes: NP_414579.4 or NP_416216.5 or NP_416319.1

110. fatty-acid--CoA ligase (Iso-C17:1) (rxn10021_c0), EC 6.2.1.2, 6.2.1.3
   ATP + CoA + Fatty acid (Iso-C17:1) ⇌ PPi + H+ + AMP + Iso-C17:1 CoA  (cytosol)
   Genes: NP_414579.4 or NP_416216.5 or NP_416319.1

111. fatty-acid--CoA ligase (Iso-C14:0) (rxn10404_c0), EC 6.2.1.2, 6.2.1.3
   ATP + CoA + fa1 → PPi + AMP + Iso-C14:0 CoA  (cytosol)
   Genes: NP_414579.4 or NP_416216.5 or NP_416319.1

112. fatty-acid--CoA ligase (anteiso-C15:0) (rxn10405_c0), EC 6.2.1.2, 6.2.1.3
   ATP + CoA + fa4 → PPi + AMP + Anteiso-C15:0 CoA  (cytosol)
   Genes: NP_414579.4 or NP_416216.5 or NP_416319.1

113. fatty-acid--CoA ligase (Iso-C15:0) (rxn10406_c0), EC 6.2.1.2, 6.2.1.3
   ATP + CoA + fa3 → PPi + AMP + Iso-C15:0 CoA  (cytosol)
   Genes: NP_414579.4 or NP_416216.5 or NP_416319.1

114. fatty-acid--CoA ligase (Iso-C16:0) (rxn10407_c0), EC 6.2.1.2, 6.2.1.3
   ATP + CoA + fa6 → PPi + AMP + Iso-C16:0 CoA  (cytosol)
   Genes: NP_414579.4 or NP_416216.5 or NP_416319.1

115. fatty-acid--CoA ligase (Iso-C17:0) (rxn10409_c0), EC 6.2.1.2, 6.2.1.3
   ATP + CoA + fa11 → PPi + AMP + Iso-C17:0 CoA  (cytosol)
   Genes: NP_414579.4 or NP_416216.5 or NP_416319.1

116. acyl coa transferase (c18:1(c9)) (rxn12282_c0), EC 6.2.1.2, 6.2.1.3
   ATP + CoA + Oleate → PPi + H+ + AMP + cis-octadec-9-enoyl-coa  (cytosol)
   Genes: NP_414579.4 or NP_416216.5 or NP_416319.1

117. 3-Hydroxy-2-methylpropanoate:NAD+ oxidoreductase (rxn15510_c0), EC 1.1.1.35
   NAD + (2R)-3-hydroxy-2-methylpropanoate ⇌ H+ + NADH + (2S)-2-methyl-3-oxopropanoate  (cytosol)
   Genes: NP_415913.1 or NP_416843.1 or NP_418288.1

Genes: NP_415915.1, NP_416728.1, NP_416844.1, NP_417321.2, YP_026272.1, NP_414579.4, NP_416216.5, NP_416319.1, NP_414756.2, NP_415913.1, NP_416843.1, NP_418288.1, NP_415905.1, NP_415911.1, NP_415912.1, NP_418608.6